YK0001 (franciscozorrilla/melanie_screen_GEMs), a genome-scale metabolic model of an organism or community that the file does not name: subsystems with one or two reactions
The model file names no subsystems; reactions are grouped by the subsystem or pathway that their identifiers have in BiGG, VMH, KEGG or MetaCyc, so a group may be only a fragment of its pathway.

Glycolysis
1. Dehydrogluconokinase (2DHGLCK), EC 2.7.1.13
   ATP + 2 H+ + 2-Dehydro-D-gluconate => ADP + 6-Phospho-2-dehydro-D-gluconate  (cytosol)
   Genes: NZ_CP059048_1_1591
2. Phosphogluconate 2 dehydrogenase (PGLCNDH), EC 1.1.1.43
   NADPH + 6-Phospho-2-dehydro-D-gluconate <=> 6-Phospho-D-gluconate + 2 H+ + NADP+  (cytosol)

Ubiquinone and other terpenoid-quinone biosynthesis
1. 2 succinyl 6 hydroxy 2 4 cyclohexadiene 1 carboxylate synthase (2S6HCCi), EC 2.2.1.9, 2.5.1.64, 4.1.1.71
   2-Oxoglutarate + H+ + Isochorismate => 2-Succinyl-6-hydroxy-2,4-cyclohexadiene-1-carboxylate + CO2 + Pyruvate  (cytosol)
   Genes: NZ_CP059048_1_653

Benzoate degradation
1. 3-oxoadipyl-CoA thiolase (3OXCOAT), EC 2.3.1.174
   CoA + 3-Oxoadipyl-CoA => Acetyl-CoA + Succinyl-CoA  (cytosol)
   Genes: NZ_CP059048_1_1512

Tyrosine metabolism
1. 5 carboxy 2 oxohept 3 enedioate decarboxylation (5C2O3EDDC)
   H+ + 5-Carboxy-2-oxohept-3-enedioate => CO2 + 2-Hydroxyhepta-2-4-dienedioate  (cytosol)

Carbohydrate Metabolism
1. Acetolactate decarboxylase (ACLDC), EC 4.1.1.5
   (S)-2-Acetolactate + H+ => CO2 + R Acetoin  (cytosol)
   Genes: NZ_CP059048_1_1157

Vitamins & Cofactor Biosynthesis
1. [acyl-carrier-protein] phosphodiesterase (ACPpds), EC 3.1.4.14
   Acyl carrier protein + H2O => Apoprotein + H+ + Pantetheine 4'-phosphate  (cytosol)
   Genes: NZ_CP059048_1_335

Alternate Carbon, Butanediol Metabolism
1. Acetoin dehydrogenase (ACTD2)
   CoA + NAD+ + R Acetoin => Acetaldehyde + Acetyl-CoA + H+ + NADH  (cytosol)
   Genes: NZ_CP059048_1_2102

Pyruvate Met
1. Acylphosphatase (2) (ACYP_2), EC 3.6.1.7
   Acetyl phosphate + H2O => Acetate + H+ + Phosphate  (cytosol)
   Genes: NZ_CP059048_1_484

Purine metabolism (De novo)
1. Phosphoribosylaminoimidazole carboxylase  ATP dependent (AIRC1)
   5-amino-1-(5-phospho-D-ribosyl)imidazole + ATP + CO2 + H2O => 5-amino-1-(5-phospho-D-ribosyl)imidazole-4-carboxylate + ADP + 2 H+ + Phosphate  (cytosol)
   Genes: NZ_CP059048_1_1448 and NZ_CP059048_1_1449

Glycerolipid metabolism
1. Alcohol dehydrogenase  glycerol  NADP (ALCD19y), EC 1.1.1.72
   D-Glyceraldehyde + H+ + NADPH => Glycerol + NADP+  (cytosol)
   Genes: NZ_CP059048_1_1182 or NZ_CP059048_1_1187
2. Dihydroxyacetone kinase (DHAK), EC 2.7.1.29
   ATP + Dihydroxyacetone => ADP + Dihydroxyacetone phosphate + H+  (cytosol)
   Genes: NZ_CP059048_1_202

Redox Metabolism
1. Aldehyde dehydrogenase  formaldehyde  NAD (ALDD1), EC 1.2.1.46
   Formaldehyde + H2O + NAD+ => Formate + 2 H+ + NADH  (cytosol)
   Genes: NZ_CP059048_1_1485

Starch metabolism
1. Starch hydrolysis by alpha-1,4-amylase and alpha-1,6 pullulanase (AMYe)
   499 H2O + Starch n=1200 repeat units (300 repeat units amylose, 900 repeat units amylopectin, corresponds to potatoe starch) => 100 D-Glucose + 100 Maltose + 300 Maltotriose  (extracellular space)
   Genes: NZ_CP059048_1_1698
2. Amylose hydrolysis by alpha-1,4-amylase (AMYLe)
   199 H2O + Amylose (n=300 repeat units, alpha-1,4-glc) => 100 D-Glucose + 100 Maltose  (extracellular space)
   Genes: NZ_CP059048_1_1698

Phenylalanine, tyrosine and tryptophan biosynthesis
1. Anthranilate synthase 2 (ANS2), EC 4.1.3.27
   Chorismate + Ammonium => Anthranilate + H+ + H2O + Pyruvate  (cytosol)
   Genes: NZ_CP059048_1_1402 and NZ_CP059048_1_1403

ARG transport
1. Arginine/ornithine antiporter (ARGORNt7)
   Ornithine [cytosol] + L-Arginine [extracellular space] <=> L-Arginine [cytosol] + Ornithine [extracellular space]
   Genes: NZ_CP059048_1_2085

Alternate Carbon and Nitrogen source, Amines and Polyamines Metabolism
1. Betaine-aldehyde dehydrogenase (BETALDHy), EC 1.2.1.8
   Betaine aldehyde + H2O + NADP+ => Glycine betaine + 2 H+ + NADPH  (cytosol)
2. CHOLINE-SULFATASE-RXN (CHOLSH), EC 3.1.6.6
   H2O + Choline sulfate => Choline + H+ + Sulfate  (cytosol)

Purine metabolism
1. Deoxyadenosine kinase (DADNK), EC 2.7.1.76
   ATP + Deoxyadenosine => ADP + DAMP + H+  (cytosol)
   Genes: NZ_CP059048_1_401

Folate biosynthesis
1. Dihydroneopterin aldolase (DHNPA_1)
   Dihydroneopterin => Glycolaldehyde + 2 Amino 4 hydroxy 6 hydroxymethyl 7 8 dihydropteridine  (cytosol)
   Genes: NZ_CP059048_1_1054
2. Dihydropteroate synthase (DHPS)
   4-Aminobenzoate + 2 Amino 4 hydroxy 6 hydroxymethyl 7 8 dihydropteridine => Dihydropteroate + H2O  (cytosol)
   Genes: NZ_CP059048_1_1056

Riboflavin metabolism
1. GTP cyclohydrolase II (GTPCII)
   GTP + 3 H2O => Formate + 2 H+ + Diphosphate + 2 5 Diamino 6 hydroxy 4 5 phosphoribosylamino pyrimidine  (cytosol)
   Genes: NZ_CP059048_1_939
2. Diaminohydroxyphosphoribosylaminopyrimidine deaminase (DHPPDA)
   H+ + H2O + 2 5 Diamino 6 hydroxy 4 5 phosphoribosylamino pyrimidine => 5-Amino-6-(5'-phosphoribosylamino)uracil + Ammonium  (cytosol)
   Genes: NZ_CP059048_1_937

Polyprenyl Metabolism
1. Decaprenyl synthase (DPPS), EC 2.5.1.91
   Farnesyl diphosphate + 7 Isopentenyl diphosphate => 7 Diphosphate + All trans Decaprenyl diphosphate  (cytosol)
2. Undecaprenyl-diphosphate synthase (UDPDPS)
   Isopentenyl diphosphate + All trans Decaprenyl diphosphate => Diphosphate + Undecaprenyl diphosphate  (cytosol)
   Genes: NZ_CP059048_1_2172

Fatty Acid Degradation
1. Fatty acid  CoA ligase  tetradecanoate (FACOAL140)
   ATP + CoA + Tetradecanoate (n-C14:0) => AMP + Diphosphate + Tetradecanoyl-CoA (n-C14:0CoA)  (cytosol)
   Genes: NZ_CP059048_1_1804

Fructose and mannose metabolism
1. D Fructose 1 phosphate D glyceraldehyde 3 phosphate lyase (FBA2), EC 4.1.2.13
   D-Fructose 1-phosphate <=> Dihydroxyacetone phosphate + D-Glyceraldehyde  (cytosol)
   Genes: NZ_CP059048_1_1937
2. D sorbitol dehydrogenase  D fructose producing (SBTD_D2), EC 1.1.1.15
   NAD+ + D-Sorbitol => D-Fructose + H+ + NADH  (cytosol)

Phosphate and sulfur
1. FmnRD dependent monooxygenase  methanesulfonate (FDMO_1)
   Methanesulfonate + O2 + Flavin mononucleotide reduced => Formaldehyde + FMN + H+ + H2O + Sulfite  (cytosol)

Photosynthesis
1. Ferredoxin---NADP+ reductase (FNOR), EC 1.18.1.2
   H+ + NADP+ + 2 Reduced ferredoxin <=> NADPH + 2 Oxidized ferredoxin  (cytosol)
   Genes: NZ_CP059048_1_486

One carbon pool by folate
1. Glycine cleavage complex (GCCb), EC 2.1.2.10
   5,6,7,8-Tetrahydrofolate + S Aminomethyldihydrolipoylprotein => 5,10-Methylenetetrahydrofolate + Ammonium + Dihydrolipolprotein  (cytosol)

Xylan Metabolism
1. Alpha-glucuronidase, de-branching xylan (GLCURS1)
   H2O + Xylan (4 backbone units, 1 glcur side chain) <=> D-Glucuronate + Xylotetraose  (cytosol)
   Genes: NZ_CP059048_1_1285
2. Exo-xylosidase (XYLOS1)
   3 H2O + Xylotetraose <=> 4 D-Xylose  (cytosol)

Putative Transporters
1. 4-aminobutyrate/glutamate antiport (GLUABUTt7)
   4-Aminobutanoate [cytosol] + L-Glutamate [extracellular space] <=> L-Glutamate [cytosol] + 4-Aminobutanoate [extracellular space]
   Genes: NZ_CP059048_1_1272

Glyoxylate Metabolism
1. Glycerate kinase (GLYCK), EC 2.7.1.31
   ATP + (R)-Glycerate => 3-Phospho-D-glycerate + ADP + H+  (cytosol)
   Genes: NZ_CP059048_1_795

Glycogen Metabolism
1. Glycogen hydrolysis by samylases (GLYCOe)
   1124 H2O + Glycogen (n=1500 repeat units) (glc alpha 1,4/6 glc) => 750 D-Glucose + 375 Maltose  (extracellular space)
   Genes: NZ_CP059048_1_1698

Glyoxylate and dicarboxylate metabolism
1. Glycine oxidase (GLYO1), EC 1.4.3.19, 1.4.3.3
   Glycine + H2O + O2 => Glyoxylate + Hydrogen peroxide + Ammonium  (cytosol)
   Genes: NZ_CP059048_1_1901

Glutathione metabolism
1. Glutathione peridoxase (GTHPi), EC 1.11.1.9
   2 Reduced glutathione + Hydrogen peroxide => Oxidized glutathione + 2 H2O  (cytosol)
   Genes: NZ_CP059048_1_1353

Fatty acid elongation
1. B-ketoacyl synthetase (palmitate, n-C16:0) (KAS8), EC 2.3.1.85
   Acetyl-CoA + 20 H+ + 7 Malonyl-CoA + 14 NADPH => 7 CO2 + 8 CoA + 6 H2O + Hexadecanoate (n-C16:0) + 14 NADP+  (cytosol)
   Genes: NZ_CP059048_1_697 or (NZ_CP059048_1_445 and NZ_CP059048_1_696 and NZ_CP059048_1_697) or (NZ_CP059048_1_696 and NZ_CP059048_1_697 and NZ_CP059048_1_699)

Anaplerotic Pathway
1. Lactate dehydrogenase (LACD)
   Menaquinol 8 + 2 Pyruvate + Dihydrolipoyl carrier protein LarG <=> 2 D-Lactate + Menaquinone 8 + Lipoyl carrier protein LarG  (cytosol)

Anaplerotic Reactions
1. Malic enzyme (NAD) (ME1), EC 1.1.1.39
   L-Malate + NAD+ => CO2 + NADH + Pyruvate  (cytosol)
   Genes: NZ_CP059048_1_849
2. Inorganic diphosphatase (PPA), EC 3.6.1.1
   H2O + Diphosphate => H+ + 2 Phosphate  (cytosol)
   Genes: NZ_CP059048_1_1835 or NZ_CP059048_1_656

Terpenoid backbone biosynthesis
1. 2C-methyl-D-erythritol 2,4 cyclodiphosphate dehydratase (MECDPDH_syn)
   2-C-methyl-D-erythritol 2,4-cyclodiphosphate + NADPH => 1-hydroxy-2-methyl-2-(E)-butenyl 4-diphosphate + H2O + NADP+  (cytosol)

Inositol phosphate metabolism
1. Myo Inositol 1 phosphate synthase (MI1PS), EC 5.5.1.4
   D-Glucose 6-phosphate => 1D-myo-Inositol 1-phosphate  (cytosol)

Inositol Metabolism
1. Methylmalonate-semialdehyde dehydrogenase (malonic semialdehyde) (MMSAD3), EC 1.2.1.27
   CoA + Malonate semialdehyde + NAD+ => Acetyl-CoA + CO2 + NADH  (cytosol)

Oxidoreduction of electron transfer metabolites
1. NADH dehydrogenase (ubiquinone-8 & 3.5 protons) (NADH6), EC 1.6.5.3
   4.5 H+ [cytosol] + NADH [cytosol] + Ubiquinone-8 [cytosol] => NAD+ [cytosol] + Ubiquinol-8 [cytosol] + 3.5 H+ [extracellular space]
   Genes: NZ_CP059048_1_742
2. Succinyl-coA reductase (NADPH) (SSCOARy), EC 1.2.1.76
   H+ + NADPH + Succinyl-CoA <=> CoA + NADP+ + Succinic semialdehyde  (cytosol)

Nicotinate and nicotinamide metabolism
1. NAPRTase (NAPRT), EC 2.4.2.11
   H+ + Nicotinate + 5-Phospho-alpha-D-ribose 1-diphosphate => Nicotinate D-ribonucleotide + Diphosphate  (cytosol)
   Genes: NZ_CP059048_1_1001

Biomass and maintenance functions
1. Nucleoside-triphosphatase (ATP) (NTP1), EC 3.6.4.9
   ATP + H2O => ADP + H+ + Phosphate  (cytosol)
   Genes: NZ_CP059048_1_1956 or NZ_CP059048_1_22 or NZ_CP059048_1_906
2. ATP maintenance requirement (ATPM), EC 3.6.1.15, 3.6.1.3, 3.6.1.5
   ATP + H2O => ADP + H+ + Phosphate  (cytosol)
   Genes: none (spontaneous)

Nitrite metabolism
1. NTRARz
   Nitrate + Reduced thioredoxin => H2O + Nitrite + Oxidized thioredoxin  (cytosol)
   Genes: NZ_CP059048_1_295

ORN transport
1. Ornithine transport via ABC system (ORNabc), EC 3.6.3.21
   ATP [cytosol] + H2O [cytosol] + Ornithine [extracellular space] => ADP [cytosol] + H+ [cytosol] + Ornithine [cytosol] + Phosphate [cytosol]
   Genes: NZ_CP059048_1_11 or (NZ_CP059048_1_533 and NZ_CP059048_1_888)

TCA cycle
1. Pyruvate carboxylase (PC), EC 6.4.1.1
   ATP + Bicarbonate + Pyruvate => ADP + H+ + Oxaloacetate + Phosphate  (cytosol)
   Genes: NZ_CP059048_1_543
2. Pyruvate dehydrogenase (dihydrolipoamide dehydrogenase) reversible (PDHcr), EC 1.8.1.4
   NAD+ + Dihydrolipoamide => H+ + NADH + Lipoamide  (cytosol)
   Genes: NZ_CP059048_1_2102 or NZ_CP059048_1_36

Gluconeogenesis
1. Pyruvate dehydrogenase (lipoamide) (PDHa), EC 1.2.4.1
   H+ + Pyruvate + Lipoamide => CO2 + S-Acetyldihydrolipoamide  (cytosol)
   Genes: NZ_CP059048_1_2102
2. Pyruvate dehydrogenase (dihydrolipoamide) reversible (PDHbr), EC 2.3.1.12
   CoA + S-Acetyldihydrolipoamide <=> Acetyl-CoA + Dihydrolipoamide  (cytosol)

Propanoate metabolism
1. Propionyl-CoA carboxylase (PPCOAC), EC 6.4.1.3
   ATP + Bicarbonate + Propanoyl-CoA => ADP + H+ + (S)-Methylmalonyl-CoA + Phosphate  (cytosol)

Raffinose Metabolism
1. Raffinose hydrolyzing enzyme (RAFH), EC 3.2.1.26
   H2O + Raffinose => D-Fructose + Melibiose  (cytosol)
   Genes: NZ_CP059048_1_1070

Alternate Carbon source
1. Raffinose hydrolase (RAFHpp), EC 3.2.1.26
   H2O + Raffinose => D-Fructose + Melibiose  (periplasm)
   Genes: NZ_CP059048_1_1070

Pentose and glucuronate interconversions
1. Ribitol transport in via proton symporter (Rbtt2)
   H+ [extracellular space] + Ribitol [extracellular space] => H+ [cytosol] + Ribitol [cytosol]
2. Ribitol dehydrogenase (RBTDG), EC 1.1.1.56
   NAD+ + Ribitol <=> H+ + NADH + D-Ribulose  (cytosol)
   Genes: NZ_CP059048_1_1176

Secondary transporters
1. D sorbitol transport in via proton symport (SBTt2)
   H+ [extracellular space] + D-Sorbitol [extracellular space] => H+ [cytosol] + D-Sorbitol [cytosol]
   Genes: NZ_CP059048_1_1443

Alanine, aspartate and glutamate metabolism
1. Serine-pyruvate aminotransferase (SPTc), EC 2.6.1.51
   Pyruvate + L-Serine <=> L-Alanine + Hydroxypyruvate  (cytosol)
   Genes: NZ_CP059048_1_394

Lipopolysaccharide biosynthesis
1. DTDP-4-dehydrorhamnose reductase (TDPDRRr), EC 1.1.1.133
   DTDP-L-rhamnose + NADP+ <=> DTDP-4-dehydro-6-deoxy-L-mannose + H+ + NADPH  (cytosol)
   Genes: NZ_CP059048_1_156

Cofactor and Prosthetic Group Metabolism
1. Hydrogen peroxide reductase (thioredoxin) (THIORDXi), EC 1.11.1.16
   Hydrogen peroxide + Reduced thioredoxin => 2 H2O + Oxidized thioredoxin  (cytosol)
   Genes: NZ_CP059048_1_1663 or NZ_CP059048_1_295

Glycine, serine, alanine, and threonine metabolism
1. L-allo-Threonine Aldolase (THRA2i), EC 4.1.2.5
   L-Allo-threonine => Acetaldehyde + Glycine  (cytosol)
   Genes: NZ_CP059048_1_479
2. Threonine aldolase (THRAi), EC 4.1.2.5
   L-Threonine => Acetaldehyde + Glycine  (cytosol)
   Genes: NZ_CP059048_1_479

Thiamine metabolism
1. Thiaminase (TMN), EC 3.5.99.2
   H2O + Thiamin => 4-Amino-5-hydroxymethyl-2-methylpyrimidine + 4-Methyl-5-(2-hydroxyethyl)-thiazole + H+  (cytosol)
   Genes: NZ_CP059048_1_1801

Tryptophan metabolism
1. Tryptophan transaminase (TRPTA), EC 2.6.1.27
   2-Oxoglutarate + L-Tryptophan <=> L-Glutamate + Indolepyruvate  (cytosol)
   Genes: NZ_CP059048_1_1865 or NZ_CP059048_1_2082

Aminosugar metabolism
1. UDP-N-acetyl-D-glucosamine 2-epimerase (Hydrolysis) (UAG2EMA), EC 5.1.3.7
   H2O + UDP-N-acetyl-D-glucosamine => N-Acetyl-D-mannosamine + H+ + UDP  (cytosol)
   Genes: NZ_CP059048_1_1248

Transport, ABC system
1. Urea transport via ABC system (periplasm) (UREAabcpp)
   ATP [cytosol] + H2O [cytosol] + Urea [periplasm] => ADP [cytosol] + H+ [cytosol] + Phosphate [cytosol] + Urea [cytosol]
   Genes: NZ_CP059048_1_48